One subsystem of Leptolyngbya_sp.O-77 (paromita98/RECONSTRUCTION-OF-GENOME-SCALE-METABOLIC-MODEL), a genome-scale metabolic model of an organism or community that the file does not name: 21 reactions and 5 genes.

1. GTP 7,8-8,9-dihydrolase, EC 3.5.4.16
   H2O + GTP => 2 H+ + Formate + 7,8-Dihydroneopterin 3'-triphosphate  (cytosol)
   Genes: NZ_AP017367_1_1450200_1449658

2. formamidopyrimidine nucleoside triphosphate amidohydrolase, EC 3.5.4.16
   H2O + Formamidopyrimidine nucleoside triphosphate <=> H+ + Formate + 2,5-Diaminopyrimidine nucleoside triphosphate  (cytosol)
   Genes: NZ_AP017367_1_1450200_1449658

3. 2,5-Diaminopyrimidine nucleoside triphosphate mutase, EC 3.5.4.16
   2,5-Diaminopyrimidine nucleoside triphosphate <=> 2,5-Diamino-6-(5'-triphosphoryl-3',4'-trihydroxy-2'-oxopentyl)- amino-4-oxopyrimidine  (cytosol)
   Genes: NZ_AP017367_1_1450200_1449658

4. 2-Amino-4-hydroxy-6-(erythro-1,2,3-trihydroxypropyl) dihydropteridine triphosphate hydrolase, EC 3.5.4.16
   2,5-Diamino-6-(5'-triphosphoryl-3',4'-trihydroxy-2'-oxopentyl)- amino-4-oxopyrimidine => H2O + 7,8-Dihydroneopterin 3'-triphosphate  (cytosol)
   Genes: NZ_AP017367_1_1450200_1449658

5. 2-Amino-4-hydroxy-6-(erythro-1,2,3-trihydroxypropyl) dihydropteridine triphosphate phosphohydrolase (alkaline optimum), EC 3.1.3.2, 3.1.3.1
   3 H2O + 7,8-Dihydroneopterin 3'-triphosphate => 3 Phosphate + 2 H+ + Dihydroneopterin  (cytosol)
   Genes: NZ_AP017367_1_605234_607021

6. 2-amino-4-hydroxy-6-(D-erythro-1,2,3-trihydroxypropyl)-7,8-dihydropteridine glycolaldehyde-lyase, EC 4.1.2.25
   Dihydroneopterin => Glycolaldehyde + 6-hydroxymethyl dihydropterin  (cytosol)

7. 2-amino-4-hydroxy-6-hydroxymethyl-7,8-dihydropteridine:4-aminobenzoate 2-amino-4-hydroxydihydropteridine-6-methenyltransferase, EC 2.5.1.15
   ABEE + 6-hydroxymethyl dihydropterin => H2O + Dihydropteroate  (cytosol)
   Genes: NZ_AP017367_1_2457854_2457039

8. 7,8-dihydropteroate:L-glutamate ligase (ADP-forming), EC 6.3.2.12
   ATP + L-Glutamate + Dihydropteroate => Phosphate + H+ + ADP + Dihydrofolate  (cytosol)
   Genes: NZ_AP017367_1_3730760_3732205

9. 5,6,7,8-Tetrahydrofolate:NAD+ oxidoreductase, EC 1.5.1.3, 1.5.1.4
   NAD + Tetrahydrofolate <=> H+ + NADH + Dihydrofolate  (cytosol)
   Genes: NZ_AP017367_1_1854029_1852440

10. 5,6,7,8-Tetrahydrofolate:NADP+ oxidoreductase, EC 1.5.1.3, 1.5.1.4
   NADP + Tetrahydrofolate <=> H+ + NADPH + Dihydrofolate  (cytosol)
   Genes: NZ_AP017367_1_1854029_1852440

11. Dihydrofolate:NAD+ oxidoreductase, EC 1.5.1.3, 1.5.1.4
   NAD + Dihydrofolate <=> H+ + NADH + Folate  (cytosol)
   Genes: NZ_AP017367_1_1854029_1852440

12. Dihydrofolate:NADP+ oxidoreductase, EC 1.5.1.3, 1.5.1.4
   H+ + NADPH + Folate => NADP + Dihydrofolate  (cytosol)
   Genes: NZ_AP017367_1_1854029_1852440

13. 5,6,7,8-tetrahydrofolate:NADP+ oxidoreductase, EC 1.5.1.3, 1.5.1.4
   2 H+ + 2 NADPH + Folate => 2 NADP + Tetrahydrofolate  (cytosol)
   Genes: NZ_AP017367_1_1854029_1852440

14. 5,6,7,8-Tetrahydrofolate:NAD+ oxidoreductase, EC 1.5.1.3, 1.5.1.4
   2 H+ + 2 NADH + Folate => 2 NAD + Tetrahydrofolate  (cytosol)
   Genes: NZ_AP017367_1_1854029_1852440

15. GTP 8,9-hydrolase, EC 3.5.4.16
   H2O + GTP => H+ + Formamidopyrimidine nucleoside triphosphate  (cytosol)
   Genes: NZ_AP017367_1_1450200_1449658

16. Glycerone phosphate phosphohydrolase (alkaline optimum), EC 3.1.3.2
   H2O + Glycerone-phosphate => Phosphate + Glycerone  (cytosol)
   Genes: NZ_AP017367_1_605234_607021

17. 10-Formyltetrahydrofolate:L-glutamate ligase (ADP-forming), EC 6.3.2.12
   ATP + L-Glutamate + 10-Formyltetrahydrofolate => Phosphate + H+ + ADP + 10-Formyl-THF-L-glutamate  (cytosol)
   Genes: NZ_AP017367_1_3730760_3732205

18. thiamin monophosphate phosphohydrolase, EC 3.1.3.2
   H2O + Thiamine phosphate => Phosphate + Thiamin  (cytosol)
   Genes: NZ_AP017367_1_605234_607021

19. 4-Nitrophenyl phosphate phosphohydrolase, EC 3.1.3.2
   H2O + 4-Nitrophenyl phosphate => Phosphate + PNP  (cytosol)
   Genes: NZ_AP017367_1_605234_607021

20. 2-amino-4-hydroxy-6-hydroxymethyl-7,8-dihydropteridine-diphosphate:4-aminobenzoate 2-amino-4-hydroxydihydropteridine-6-methenyltransferase, EC 2.5.1.15
   ABEE + 2-Amino-4-hydroxy-6-hydroxymethyl-7-8-dihydropteridinediphosphate => PPi + H+ + Dihydropteroate  (cytosol)
   Genes: NZ_AP017367_1_2457854_2457039

21. alkaline phosphatase, EC 3.1.3.2, 3.1.3.1
   H2O + ethylphosphate => Phosphate + Ethanol  (cytosol)
   Genes: NZ_AP017367_1_605234_607021

Subsystem: FOLATE-SYN-GS1